Pathway: One carbon pool by folate - Stenotrophomonas sp. ASS1
KEGG pathway stes00670
Organism: Stenotrophomonas sp. ASS1 (Prokaryotes > Bacteria > other Gammaproteobacteria > Stenotrophomonas)
Projected from a reference pathway through KEGG orthologs, so not all of it need apply to this organism.
Class: Metabolism > Metabolism of cofactors and vitamins

## Methionine degradation (module M00035, complete in this genome)
1. L-Methionine => S-Adenosyl-L-methionine. Orthophosphate + Diphosphate + S-Adenosyl-L-methionine <=> ATP + L-Methionine + H2O (R00177, EC 2.5.1.6). Catalysed by S-adenosylmethionine synthetase: MG068_03170.
2. S-Adenosyl-L-methionine => S-Adenosyl-L-homocysteine. S-Adenosyl-L-methionine + DNA cytosine <=> S-Adenosyl-L-homocysteine + 5-Methylcytosine in DNA (R04858, EC 2.1.1.37). Catalysed by DNA (cytosine-5)-methyltransferase 1: MG068_08130.
3. S-Adenosyl-L-homocysteine => L-Homocysteine. S-Adenosyl-L-homocysteine + H2O <=> Adenosine + L-Homocysteine (R00192, EC 3.13.2.1). Catalysed by adenosylhomocysteinase: MG068_03150.
4. L-Serine + L-Homocysteine => L-Cystathionine. L-Serine + L-Homocysteine <=> L-Cystathionine + H2O (R01290, EC 4.2.1.22). Catalysed by cystathionine beta-synthase: MG068_02490.

## Betaine biosynthesis, choline => betaine (module M00555, complete in this genome)
1. Choline => Betaine aldehyde. Choline + Acceptor <=> Betaine aldehyde + Reduced acceptor (R01025, EC 1.1.99.1). Catalysed by choline dehydrogenase: MG068_09775.
2. Betaine aldehyde => Betaine. Betaine aldehyde + NAD+ + H2O <=> Betaine + NADH + 2 H+ (R02565, EC 1.2.1.8). Catalysed by betaine-aldehyde dehydrogenase: MG068_09780. Alternatively: Betaine aldehyde + NADP+ + H2O <=> Betaine + NADPH + 2 H+ (R02566, EC 1.2.1.8). Catalysed by betaine-aldehyde dehydrogenase: MG068_09780.

## C1-unit interconversion, prokaryotes (module M00140, partly present)
1. Tetrahydrofolate <=> 5,10-Methylenetetrahydrofolate. 5,10-Methylenetetrahydrofolate + Glycine + H2O <=> Tetrahydrofolate + L-Serine (R00945, EC 2.1.2.1). Catalysed by glycine hydroxymethyltransferase: MG068_02890.
2. 5,10-Methylenetetrahydrofolate <=> 5,10-Methenyltetrahydrofolate. 5,10-Methylenetetrahydrofolate + NADP+ <=> 5,10-Methenyltetrahydrofolate + NADPH (R01220, EC 1.5.1.5). Catalysed by methylenetetrahydrofolate dehydrogenase (NADP+) / methenyltetrahydrofolate cyclohydrolase: MG068_08905.
3. 5,10-Methenyltetrahydrofolate <=> 10-Formyltetrahydrofolate. 5,10-Methenyltetrahydrofolate + H2O <=> 10-Formyltetrahydrofolate + H+ (R01655, EC 3.5.4.9). Catalysed by methylenetetrahydrofolate dehydrogenase (NADP+) / methenyltetrahydrofolate cyclohydrolase: MG068_08905.
4. 10-Formyltetrahydrofolate <=> Tetrahydrofolate. Reaction R00943. No gene is listed for this step.

## Further reactions
  L-Cystathionine => L-Cysteine. L-Cystathionine + H2O <=> L-Cysteine + Ammonia + 2-Oxobutanoate (R01001, EC 4.4.1.1). Catalysed by cystathionine gamma-lyase: MG068_02495.
  5-Methyltetrahydrofolate <=> Tetrahydrofolate. 5-Methyltetrahydrofolate + L-Homocysteine <=> Tetrahydrofolate + L-Methionine (R00946, EC 2.1.1.13). Catalysed by 5-methyltetrahydrofolate--homocysteine methyltransferase: MG068_13520, MG068_13525.
  Tetrahydrofolate <=> 5,10-Methylenetetrahydrofolate. [Protein]-S8-aminomethyldihydrolipoyllysine + Tetrahydrofolate <=> Dihydrolipoylprotein + 5,10-Methylenetetrahydrofolate + Ammonia (R04125, EC 2.1.2.10). Catalysed by glycine cleavage system T protein (aminomethyltransferase): gcvT (MG068_15860).
  5,10-Methylenetetrahydrofolate <=> Dihydrofolate. dUMP + 5,10-Methylenetetrahydrofolate <=> Dihydrofolate + dTMP (R02101, EC 2.1.1.45). Catalysed by thymidylate synthase: MG068_03320.
  Dihydrofolate <=> Tetrahydrofolate. Tetrahydrofolate + NAD+ <=> Dihydrofolate + NADH + H+ (R00936, EC 1.5.1.3). Catalysed by dihydrofolate reductase: MG068_03330.
  Dihydrofolate <=> Tetrahydrofolate. Tetrahydrofolate + NADP+ <=> Dihydrofolate + NADPH + H+ (R00939, EC 1.5.1.3). Catalysed by dihydrofolate reductase: MG068_03330.
  5,10-Methylenetetrahydrofolate => 5-Methyltetrahydrofolate. 5-Methyltetrahydrofolate + NAD+ <=> 5,10-Methylenetetrahydrofolate + NADH + H+ (R07168, EC 1.5.1.54). Catalysed by methylenetetrahydrofolate reductase (NADH): metF (MG068_03105), MG068_10750.
  5,10-Methenyltetrahydrofolate => Folinic acid. Folinic acid <=> 5,10-Methenyltetrahydrofolate + H2O (R02300, EC 2.1.2.10). Catalysed by glycine cleavage system T protein (aminomethyltransferase): gcvT.
  Folinic acid => 5,10-Methenyltetrahydrofolate. ATP + Folinic acid + H+ <=> ADP + Orthophosphate + 5,10-Methenyltetrahydrofolate (R02301, EC 6.3.3.2). Catalysed by 5-formyltetrahydrofolate cyclo-ligase: MG068_16935.
  5,10-Methenyltetrahydrofolate => Tetrahydrofolate. 5'-Phosphoribosylglycinamide + 5,10-Methenyltetrahydrofolate + H2O <=> 5'-Phosphoribosyl-N-formylglycinamide + Tetrahydrofolate (R04326, EC 2.1.2.2). Catalysed by phosphoribosylglycinamide formyltransferase 1: MG068_04815.
  10-Formyltetrahydrofolate => Tetrahydrofolate. 10-Formyltetrahydrofolate + H2O <=> Formate + Tetrahydrofolate (R00944, EC 3.5.1.10). Catalysed by formyltetrahydrofolate deformylase: purU (MG068_00990).
  10-Formyltetrahydrofolate <=> Tetrahydrofolate. 10-Formyltetrahydrofolate + 5'-Phosphoribosylglycinamide <=> Tetrahydrofolate + 5'-Phosphoribosyl-N-formylglycinamide (R04325, EC 2.1.2.2). Catalysed by phosphoribosylglycinamide formyltransferase 1: MG068_04815.
  10-Formyltetrahydrofolate <=> Tetrahydrofolate. 10-Formyltetrahydrofolate + 1-(5'-Phosphoribosyl)-5-amino-4-imidazolecarboxamide <=> Tetrahydrofolate + 1-(5'-Phosphoribosyl)-5-formamido-4-imidazolecarboxamide (R04560, EC 2.1.2.3). Catalysed by phosphoribosylaminoimidazolecarboxamide formyltransferase / IMP cyclohydrolase: MG068_18930.
  Folate => Tetrahydrofolate. Tetrahydrofolate + 2 NAD+ <=> Folate + 2 NADH + 2 H+ (R00937, EC 1.5.1.3). Catalysed by dihydrofolate reductase: MG068_03330.
  Folate => Tetrahydrofolate. Tetrahydrofolate + 2 NADP+ <=> Folate + 2 NADPH + 2 H+ (R00940, EC 1.5.1.3). Catalysed by dihydrofolate reductase: MG068_03330.
  Folate <=> Dihydrofolate. Dihydrofolate + NAD+ <=> Folate + NADH + H+ (R02235, EC 1.5.1.3). Catalysed by dihydrofolate reductase: MG068_03330.
  Folate <=> Dihydrofolate. Dihydrofolate + NADP+ <=> Folate + NADPH + H+ (R02236, EC 1.5.1.3). Catalysed by dihydrofolate reductase: MG068_03330.

## Other genes on the map
  gcvP (MG068_15500): glycine dehydrogenase (aminomethyl-transferring) [K00281; EC 1.4.4.2]
  lpdA (MG068_13630): dihydrolipoyl dehydrogenase [K00382; EC 1.8.1.4]
  lpdA (MG068_18210): dihydrolipoyl dehydrogenase [K00382; EC 1.8.1.4]
  gcvH (MG068_15855): glycine cleavage system protein GcvH [K02437]

## Modules complete in this genome
  Tetrahydrofolate biosynthesis, GTP => THF (M00126)
  Methionine degradation (M00035)
  Cysteine biosynthesis, homocysteine + serine => cysteine (M00338)
  Betaine biosynthesis, choline => betaine (M00555)
  Glycine cleavage system (M00621)
